Biosynthesis of cofactors - Rhodococcus sp. RCBS9
KEGG pathway rhrc01240
Organism: Rhodococcus sp. RCBS9 (Prokaryotes > Bacteria > Actinomycetota > Rhodococcus)
Derived from the reference map by orthology, which does not show that the pathway is active here.
Only part of this genome's gene assignments is listed here.
Class: Pathway map

## Cobalamin biosynthesis, cobyrinate a,c-diamide => cobalamin (module M00122, complete in this genome)
1) Cob(II)yrinate a,c diamide => Adenosyl cobyrinate a,c diamide. 2 ATP + 2 Cob(II)yrinate a,c diamide + [Reduced NADPH---hemoprotein reductase] <=> 2 Triphosphate + 2 Adenosyl cobyrinate a,c diamide + [Oxidized NADPH---hemoprotein reductase] (R12184, EC 2.5.1.17). Catalysed by cob(I)alamin adenosyltransferase: cobO (P0M12_24935).
2) Adenosyl cobyrinate a,c diamide => Adenosyl cobyrinate hexaamide. Reaction R05225.
3) Adenosyl cobyrinate hexaamide => Adenosyl cobinamide. Reaction R07302.
4) Adenosyl cobinamide => Adenosyl cobinamide phosphate. Adenosyl cobinamide + ATP <=> Adenosyl cobinamide phosphate + ADP (R05221, EC 2.7.1.156). Catalysed by adenosylcobinamide kinase / adenosylcobinamide-phosphate guanylyltransferase: cobU (P0M12_08750), cobU (P0M12_29525). Alternatively: Adenosyl cobinamide + GTP <=> Adenosyl cobinamide phosphate + GDP (R06558, EC 2.7.1.156). Catalysed by adenosylcobinamide kinase / adenosylcobinamide-phosphate guanylyltransferase: cobU.
5) Adenosyl cobinamide phosphate => Adenosine-GDP-cobinamide. Adenosyl cobinamide phosphate + GTP <=> Adenosine-GDP-cobinamide + Diphosphate (R05222, EC 2.7.7.62). Catalysed by adenosylcobinamide kinase / adenosylcobinamide-phosphate guanylyltransferase: cobU.
6) New starting compound: Dimethylbenzimidazole => N1-(5-Phospho-alpha-D-ribosyl)-5,6-dimethylbenzimidazole. Nicotinate D-ribonucleotide + Dimethylbenzimidazole <=> Nicotinate + N1-(5-Phospho-alpha-D-ribosyl)-5,6-dimethylbenzimidazole + H+ (R04148, EC 2.4.2.21). Catalysed by nicotinate-nucleotide--dimethylbenzimidazole phosphoribosyltransferase: cobT (P0M12_29530).
7) N1-(5-Phospho-alpha-D-ribosyl)-5,6-dimethylbenzimidazole => alpha-Ribazole. N1-(5-Phospho-alpha-D-ribosyl)-5,6-dimethylbenzimidazole + H2O <=> alpha-Ribazole + Orthophosphate (R04594, EC 3.1.3.73). Catalysed by ribonuclease H / adenosylcobalamin/alpha-ribazole phosphatase: P0M12_29780.
8) Adenosine-GDP-cobinamide + alpha-Ribazole => Cobamide coenzyme. Reaction R05223.

## Lipoic acid biosynthesis, plants and bacteria, octanoyl-ACP => dihydrolipoyl-E2/H (module M00881, complete in this genome)
1) Octanoyl-[acp] => [Lipoyl-carrier protein E2]-N6-octanoyl-L-lysine. Octanoyl-[acp] + Lipoyl-carrier protein E2 <=> [Lipoyl-carrier protein E2]-N6-octanoyl-L-lysine + Acyl-carrier protein (R12427, EC 2.3.1.181). Catalysed by lipoyl(octanoyl) transferase: lipB (P0M12_29580).
2) [Lipoyl-carrier protein E2]-N6-octanoyl-L-lysine => Enzyme N6-(dihydrolipoyl)lysine. [Lipoyl-carrier protein E2]-N6-octanoyl-L-lysine + [Fe-S] cluster scaffold protein carrying a [4Fe-4S]2+ cluster + 2 S-Adenosyl-L-methionine + 2 Reduced [2Fe-2S] ferredoxin + 8 H+ <=> Enzyme N6-(dihydrolipoyl)lysine + [Fe-S] cluster scaffold protein + 2 Hydrogen sulfide + 4 Fe2+ + 2 L-Methionine + 2 5'-Deoxyadenosine + 2 Oxidized [2Fe-2S] ferredoxin (R12423, EC 2.8.1.8). Catalysed by lipoyl synthase: lipA (P0M12_29585).
3) From the substrate of step 1: Octanoyl-[acp] => [Glycine cleavage system H]-N6-octanoyl-L-lysine. Octanoyl-[acp] + Glycine cleavage system H <=> [Glycine cleavage system H]-N6-octanoyl-L-lysine + Acyl-carrier protein (R12428, EC 2.3.1.181). Catalysed by lipoyl(octanoyl) transferase: lipB.
4) [Glycine cleavage system H]-N6-octanoyl-L-lysine => Dihydrolipoylprotein. [Glycine cleavage system H]-N6-octanoyl-L-lysine + [Fe-S] cluster scaffold protein carrying a [4Fe-4S]2+ cluster + 2 S-Adenosyl-L-methionine + 2 Reduced [2Fe-2S] ferredoxin + 8 H+ <=> Dihydrolipoylprotein + [Fe-S] cluster scaffold protein + 2 Hydrogen sulfide + 4 Fe2+ + 2 L-Methionine + 2 5'-Deoxyadenosine + 2 Oxidized [2Fe-2S] ferredoxin (R12424, EC 2.8.1.8). Catalysed by lipoyl synthase: lipA.

## Adenine ribonucleotide biosynthesis, IMP => ADP,ATP (module M00049, complete in this genome)
1) IMP => N6-(1,2-Dicarboxyethyl)-AMP. Reaction R01135.
2) N6-(1,2-Dicarboxyethyl)-AMP => AMP. N6-(1,2-Dicarboxyethyl)-AMP <=> Fumarate + AMP (R01083, EC 4.3.2.2). Catalysed by adenylosuccinate lyase: purB (P0M12_17305).
3) AMP => ADP. Reaction R00127 or R00333.
4) ADP => ATP. ATP + NDP <=> ADP + Nucleoside triphosphate (R00331, EC 2.7.4.6). Catalysed by nucleoside-diphosphate kinase: ndk (P0M12_00925).

## Cobalamin biosynthesis, aerobic, uroporphyrinogen III => precorrin 2 => cobyrinate a,c-diamide (module M00925, partly present)
1) Uroporphyrinogen III => Precorrin 2. 2 S-Adenosyl-L-methionine + Uroporphyrinogen III <=> 2 S-Adenosyl-L-homocysteine + Precorrin 2 (R03194, EC 2.1.1.107). Catalysed by uroporphyrin-III C-methyltransferase / precorrin-2 dehydrogenase / sirohydrochlorin ferrochelatase: cobA (P0M12_24950).
2) Precorrin 2 => Precorrin 3A. S-Adenosyl-L-methionine + Precorrin 2 <=> S-Adenosyl-L-homocysteine + Precorrin 3A + H+ (R03948, EC 2.1.1.130). Catalysed by precorrin-2 C20-methyltransferase / precorrin-3B C17-methyltransferase: cobJ (P0M12_27430).
3) Precorrin 3A => Precorrin 3B. Precorrin 3A + Oxygen + NADH + H+ <=> Precorrin 3B + NAD+ + H2O (R05217, EC 1.14.13.83). Catalysed by precorrin-3B synthase: cobG (P0M12_27420).
4) Precorrin 3B => Precorrin 4. S-Adenosyl-L-methionine + Precorrin 3B <=> S-Adenosyl-L-homocysteine + Precorrin 4 (R05180, EC 2.1.1.131). Catalysed by precorrin-2 C20-methyltransferase / precorrin-3B C17-methyltransferase: cobJ.
5) Precorrin 4 => Precorrin 5. S-Adenosyl-L-methionine + Precorrin 4 <=> S-Adenosyl-L-homocysteine + Precorrin 5 (R05181, EC 2.1.1.133). Catalysed by precorrin-4/cobalt-precorrin-4 C11-methyltransferase: cobM (P0M12_27495).
6) Precorrin 5 => Precorrin 6X. Precorrin 6X + Acetate + S-Adenosyl-L-homocysteine <=> Precorrin 5 + S-Adenosyl-L-methionine + H2O (R05219, EC 2.1.1.152). Catalysed by precorrin-6A synthase: cobF (P0M12_04385).
7) Precorrin 6X => Precorrin 6Y. Reaction R05150.
8) Precorrin 6Y => Precorrin 8X. 2 S-Adenosyl-L-methionine + Precorrin 6Y <=> 2 S-Adenosyl-L-homocysteine + Precorrin 8X + CO2 (R05149, EC 2.1.1.132). Catalysed by precorrin-6B C5,15-methyltransferase / cobalt-precorrin-6B C5,C15-methyltransferase: cbiE (P0M12_27500).
9) Precorrin 8X <=> Hydrogenobyrinate (R05177, EC 5.4.99.61). Catalysed by precorrin-8X/cobalt-precorrin-8 methylmutase: P0M12_27425.
10) Hydrogenobyrinate => Hydrogenobyrinate a,c diamide. Reaction R05224.
11) Hydrogenobyrinate a,c diamide => Cob(II)yrinate a,c diamide. Reaction R05227.

## Siroheme biosynthesis, glutamyl-tRNA => siroheme (module M00846, partly present)
1) L-Glutamyl-tRNA(Glu) => (S)-4-Amino-5-oxopentanoate. Reaction R04109.
2) (S)-4-Amino-5-oxopentanoate => 5-Aminolevulinate. Reaction R02272.
3) 5-Aminolevulinate => Porphobilinogen. 2 5-Aminolevulinate <=> Porphobilinogen + 2 H2O (R00036, EC 4.2.1.24). Catalysed by porphobilinogen synthase: hemB (P0M12_20575).
4) Porphobilinogen => Hydroxymethylbilane. 4 Porphobilinogen + H2O <=> Hydroxymethylbilane + 4 Ammonia (R00084, EC 2.5.1.61). Catalysed by hydroxymethylbilane synthase: hemC (P0M12_20565).
5) Hydroxymethylbilane => Uroporphyrinogen III. Reaction R03165.
6) Uroporphyrinogen III => Precorrin 2. Reaction R03194 (cobA), as in step 1 of module M00925.
7) Precorrin 2 => Sirohydrochlorin. Precorrin 2 + NAD+ <=> Sirohydrochlorin + NADH + H+ (R03947, EC 1.3.1.76). Catalysed by uroporphyrin-III C-methyltransferase / precorrin-2 dehydrogenase / sirohydrochlorin ferrochelatase: cobA.
8) Sirohydrochlorin => Siroheme. Siroheme + 2 H+ <=> Fe2+ + Sirohydrochlorin (R02864, EC 4.99.1.4). Catalysed by uroporphyrin-III C-methyltransferase / precorrin-2 dehydrogenase / sirohydrochlorin ferrochelatase: cobA.

## NAD biosynthesis, tryptophan => quinolinate => NAD (module M00912, partly present)
1) L-Tryptophan => L-Formylkynurenine. Reaction R00678.
2) L-Formylkynurenine => L-Kynurenine. Reaction R01959.
3) L-Kynurenine => 3-Hydroxy-L-kynurenine. Reaction R01960.
4) 3-Hydroxy-L-kynurenine => 3-Hydroxyanthranilate. 3-Hydroxy-L-kynurenine + H2O <=> 3-Hydroxyanthranilate + L-Alanine (R02668, EC 3.7.1.3). Catalysed by kynureninase: kynU (P0M12_09290).
5) 3-Hydroxyanthranilate => 2-Amino-3-carboxymuconate semialdehyde. 3-Hydroxyanthranilate + Oxygen <=> 2-Amino-3-carboxymuconate semialdehyde (R02665, EC 1.13.11.6). Catalysed by 3-hydroxyanthranilate 3,4-dioxygenase: P0M12_14640.
6) 2-Amino-3-carboxymuconate semialdehyde => Quinolinate. Quinolinate + H2O <=> 2-Amino-3-carboxymuconate semialdehyde (R04293). Non-enzymatic.
7) Quinolinate => Nicotinate D-ribonucleotide. Nicotinate D-ribonucleotide + Diphosphate + CO2 <=> Quinolinate + 5-Phospho-alpha-D-ribose 1-diphosphate (R03348, EC 2.4.2.19). Catalysed by nicotinate-nucleotide pyrophosphorylase (carboxylating): nadC (P0M12_28875).
8) Nicotinate D-ribonucleotide => Deamino-NAD+. ATP + Nicotinate D-ribonucleotide <=> Diphosphate + Deamino-NAD+ (R03005, EC 2.7.7.18). Catalysed by nicotinate-nucleotide adenylyltransferase: nadD (P0M12_00825).
9) Deamino-NAD+ => NAD+. ATP + Deamino-NAD+ + Ammonia <=> AMP + Diphosphate + NAD+ (R00189, EC 6.3.1.5). Catalysed by NAD+ synthase: nadE (P0M12_23720).

## Pyrimidine ribonucleotide biosynthesis, UMP => UDP/UTP,CDP/CTP (module M00052, partly present)
1) UMP <=> UDP. ATP + UMP <=> ADP + UDP (R00158, EC 2.7.4.22). Catalysed by uridylate kinase: pyrH (P0M12_24645).
2) UDP <=> UTP. ATP + UDP <=> ADP + UTP (R00156, EC 2.7.4.6). Catalysed by nucleoside-diphosphate kinase: ndk.
3) UTP => CTP. Reaction R00571 or R00573.
4) CTP <=> CDP. ATP + CDP <=> ADP + CTP (R00570, EC 2.7.4.6). Catalysed by nucleoside-diphosphate kinase: ndk.

## Pantothenate biosynthesis, valine/L-aspartate => pantothenate (module M00119, partly present)
1) L-Valine <=> 3-Methyl-2-oxobutanoic acid. L-Valine + 2-Oxoglutarate <=> 3-Methyl-2-oxobutanoic acid + L-Glutamate (R01214, EC 2.6.1.42). Catalysed by branched-chain amino acid aminotransferase: P0M12_29550.
2) 3-Methyl-2-oxobutanoic acid => 2-Dehydropantoate. 5,10-Methylenetetrahydrofolate + 3-Methyl-2-oxobutanoic acid + H2O <=> Tetrahydrofolate + 2-Dehydropantoate (R01226, EC 2.1.2.11). Catalysed by 3-methyl-2-oxobutanoate hydroxymethyltransferase: panB (P0M12_29740).
3) 2-Dehydropantoate => (R)-Pantoate. Reaction R02472.
4) New starting compound: L-Aspartate => beta-Alanine. Reaction R00489.
5) (R)-Pantoate + beta-Alanine => Pantothenate. ATP + (R)-Pantoate + beta-Alanine <=> AMP + Diphosphate + Pantothenate (R02473, EC 6.3.2.1). Catalysed by pantoate--beta-alanine ligase: panC (P0M12_15670).

## Further reactions
  Cobalt-sirohydrochlorin => Cobalt-factor III. Cobalt-sirohydrochlorin + S-Adenosyl-L-methionine <=> Cobalt-factor III + S-Adenosyl-L-homocysteine (R05808, EC 2.1.1.151). Catalysed by precorrin-2 C20-methyltransferase / precorrin-3B C17-methyltransferase: cobJ.
  Cobalt-precorrin 4 => Cobalt-precorrin 5A. Cobalt-precorrin 4 + S-Adenosyl-L-methionine <=> Cobalt-precorrin 5A + S-Adenosyl-L-homocysteine (R05810, EC 2.1.1.271). Catalysed by precorrin-4/cobalt-precorrin-4 C11-methyltransferase: cobM.
  Cobalt-dihydro-precorrin 6 => Cobalt-precorrin 7. Cobalt-dihydro-precorrin 6 + S-Adenosyl-L-methionine <=> Cobalt-precorrin 7 + S-Adenosyl-L-homocysteine + CO2 (R07774, EC 2.1.1.196). Catalysed by precorrin-6B C5,15-methyltransferase / cobalt-precorrin-6B C5,C15-methyltransferase: cbiE.
  Cobalt-precorrin 7 => Cobalt-precorrin 8. Cobalt-precorrin 7 + S-Adenosyl-L-methionine <=> Cobalt-precorrin 8 + S-Adenosyl-L-homocysteine (R07775, EC 2.1.1.289). Catalysed by precorrin-6B C5,15-methyltransferase / cobalt-precorrin-6B C5,C15-methyltransferase: cbiE.
  Cobalt-precorrin 8 <=> Cobyrinate (R05814, EC 5.4.99.60). Catalysed by precorrin-8X/cobalt-precorrin-8 methylmutase: P0M12_27425.
  Isochorismate => 2-Succinyl-5-enolpyruvyl-6-hydroxy-3-cyclohexene-1-carboxylate. Isochorismate + 2-Oxoglutarate <=> 2-Succinyl-5-enolpyruvyl-6-hydroxy-3-cyclohexene-1-carboxylate + CO2 (R08165, EC 2.2.1.9). Catalysed by 2-succinyl-5-enolpyruvyl-6-hydroxy-3-cyclohexene-1-carboxylate synthase: menD (P0M12_20865).
  2-Succinylbenzoate => 2-Succinylbenzoyl-CoA. ATP + 2-Succinylbenzoate + CoA <=> AMP + Diphosphate + 2-Succinylbenzoyl-CoA (R04030, EC 6.2.1.26). Catalysed by o-succinylbenzoate---CoA ligase: menE (P0M12_20780).
  L-Glutamate => L-Glutamyl-tRNA(Glu). tRNA(Glu) + L-Glutamate + ATP <=> L-Glutamyl-tRNA(Glu) + Diphosphate + AMP (R05578, EC 6.1.1.17). Catalysed by glutamyl-tRNA synthetase: gluQRS (P0M12_14015), gltX (P0M12_24030).
  Uroporphyrinogen III => Coproporphyrinogen III. Uroporphyrinogen III <=> Coproporphyrinogen III + 4 CO2 (R03197, EC 4.1.1.37). Catalysed by uroporphyrinogen decarboxylase: hemE (P0M12_26100).
  Glycine => Iminoglycine. Glycine + Oxygen <=> Iminoglycine + Hydrogen peroxide (R07463, EC 1.4.3.19). Catalysed by glycine oxidase: thiO (P0M12_19755).
  7,8-Dihydroneopterin => 6-(Hydroxymethyl)-7,8-dihydropterin. 7,8-Dihydroneopterin <=> Glycolaldehyde + 6-(Hydroxymethyl)-7,8-dihydropterin (R03504, EC 4.1.2.25). Catalysed by 7,8-dihydroneopterin aldolase/epimerase/oxygenase: folB (P0M12_15645).
  6-(Hydroxymethyl)-7,8-dihydropterin => Dihydropteroate. 6-(Hydroxymethyl)-7,8-dihydropterin + 4-Aminobenzoate <=> Dihydropteroate + H2O (R03066, EC 2.5.1.15). Catalysed by dihydropteroate synthase: folP (P0M12_15640).
  6-Hydroxymethyl-7,8-dihydropterin diphosphate => Dihydropteroate. 6-Hydroxymethyl-7,8-dihydropterin diphosphate + 4-Aminobenzoate <=> Diphosphate + Dihydropteroate (R03067, EC 2.5.1.15). Catalysed by dihydropteroate synthase: folP.
  2-Oxo-3-hydroxy-4-phosphobutanoate <=> O-Phospho-4-hydroxy-L-threonine. O-Phospho-4-hydroxy-L-threonine + 2-Oxoglutarate <=> 2-Oxo-3-hydroxy-4-phosphobutanoate + L-Glutamate (R05085, EC 2.6.1.52). Catalysed by phosphoserine aminotransferase: serC (P0M12_05150).
  Pantetheine 4'-phosphate => Dephospho-CoA. ATP + Pantetheine 4'-phosphate <=> Diphosphate + Dephospho-CoA (R03035, EC 2.7.7.3). Catalysed by pantetheine-phosphate adenylyltransferase: coaD (P0M12_24155).
  Thiamin monophosphate => Thiamine. Thiamin monophosphate + H2O <=> Thiamine + Orthophosphate (R02135, EC 3.1.3.1). Catalysed by alkaline phosphatase: phoA (P0M12_22250).
  L-Glutamine => Carbamoyl phosphate. 2 ATP + L-Glutamine + HCO3- + H2O <=> 2 ADP + Orthophosphate + L-Glutamate + Carbamoyl phosphate (R00575, EC 6.3.5.5). Catalysed by carbamoyl-phosphate synthase large subunit: carB (P0M12_26720); carbamoyl-phosphate synthase small subunit: carA (P0M12_26715).
  N-Carbamoyl-L-aspartate => (S)-Dihydroorotate. (S)-Dihydroorotate + H2O <=> N-Carbamoyl-L-aspartate (R01993, EC 3.5.2.3). Catalysed by dihydroorotase: P0M12_26705.
  Orotate + 5-Phospho-alpha-D-ribose 1-diphosphate => Orotidine 5'-phosphate. Orotidine 5'-phosphate + Diphosphate <=> Orotate + 5-Phospho-alpha-D-ribose 1-diphosphate (R01870, EC 2.4.2.10). Catalysed by orotate phosphoribosyltransferase: pyrE (P0M12_19320).
  Orotidine 5'-phosphate => UMP. Orotidine 5'-phosphate <=> UMP + CO2 (R00965, EC 4.1.1.23). Catalysed by orotidine-5'-phosphate decarboxylase: pyrF (P0M12_26725).
  (2S)-Lactyl-2-diphospho-5'-guanosine + 7,8-Didemethyl-8-hydroxy-5-deazariboflavin => Coenzyme F420-0. 7,8-Didemethyl-8-hydroxy-5-deazariboflavin + (2S)-Lactyl-2-diphospho-5'-guanosine <=> Coenzyme F420-0 + GMP (R09398, EC 2.7.8.28). Catalysed by LPPG:FO 2-phospho-L-lactate transferase: cofD (P0M12_23030).
  7,8-Diaminononanoate => Dethiobiotin. ATP + 7,8-Diaminononanoate + CO2 <=> ADP + Orthophosphate + Dethiobiotin (R03182, EC 6.3.3.3). Catalysed by dethiobiotin synthetase: bioD (P0M12_29000).
  Dethiobiotin => Biotin. Dethiobiotin + Sulfur donor + 2 S-Adenosyl-L-methionine + 2 e- + 2 H+ <=> Biotin + 2 L-Methionine + 2 5'-Deoxyadenosine (R01078, EC 2.8.1.6). Catalysed by biotin synthase: bioB (P0M12_28920).
  Iminoaspartate => Quinolinate. Quinolinate + 2 H2O + Orthophosphate <=> Iminoaspartate + Glycerone phosphate (R04292, EC 2.5.1.72). Catalysed by quinolinate synthase: nadA (P0M12_28885).
  Pantothenate => D-4'-Phosphopantothenate. ATP + Pantothenate <=> ADP + D-4'-Phosphopantothenate (R03018, EC 2.7.1.33). Catalysed by type I pantothenate kinase: coaA (P0M12_03330).
  GTP => (8S)-3',8-Cyclo-7,8-dihydroguanosine 5'-triphosphate. GTP + S-Adenosyl-L-methionine + Reduced acceptor <=> (8S)-3',8-Cyclo-7,8-dihydroguanosine 5'-triphosphate + 5'-Deoxyadenosine + L-Methionine + Acceptor (R09394, EC 4.1.99.22). Catalysed by GTP 3',8-cyclase: moaA (P0M12_23705).
  (8S)-3',8-Cyclo-7,8-dihydroguanosine 5'-triphosphate => Precursor Z. (8S)-3',8-Cyclo-7,8-dihydroguanosine 5'-triphosphate + H2O <=> Precursor Z + Diphosphate (R11372, EC 4.6.1.17). Catalysed by cyclic pyranopterin monophosphate synthase: moaCB (P0M12_23695).
  8-Amino-7-(carboxyamino)nonanoate => Dethiobiotin. 8-Amino-7-(carboxyamino)nonanoate + ATP <=> Dethiobiotin + ADP + Orthophosphate (R12934, EC 6.3.3.3). Catalysed by dethiobiotin synthetase: bioD.
  L-Glutamate => gamma-L-Glutamyl-L-cysteine. ATP + L-Glutamate + L-Cysteine <=> ADP + Orthophosphate + gamma-L-Glutamyl-L-cysteine (R00894, EC 6.3.2.2). Catalysed by glutamate---cysteine ligase: egtA (P0M12_03670).
  D-Ribose 5-phosphate + D-Glyceraldehyde 3-phosphate + L-Glutamine => Pyridoxal phosphate. D-Ribose 5-phosphate + D-Glyceraldehyde 3-phosphate + L-Glutamine <=> Pyridoxal phosphate + L-Glutamate + 3 H2O + Orthophosphate (R10089, EC 4.3.3.6). Catalysed by pyridoxal 5'-phosphate synthase pdxS subunit: pdxS (P0M12_26245); pyridoxal 5'-phosphate synthase pdxT subunit: pdxT (P0M12_26280).
  7,8-Dihydroneopterin 3'-triphosphate => 7,8-Dihydroneopterin. 7,8-Dihydroneopterin 3'-triphosphate + 3 H2O <=> 7,8-Dihydroneopterin + 3 Orthophosphate (R04620, EC 3.1.3.1). Catalysed by alkaline phosphatase: phoA.
  Chorismate => 4-Amino-4-deoxychorismate. Chorismate + L-Glutamine <=> 4-Amino-4-deoxychorismate + L-Glutamate (R01716, EC 2.6.1.85). Catalysed by para-aminobenzoate synthetase: pabB (P0M12_21600).
  GTP => 7,8-Dihydroneopterin 3'-triphosphate. GTP + H2O <=> 7,8-Dihydroneopterin 3'-triphosphate + Formate (R00424, EC 3.5.4.16). Catalysed by GTP cyclohydrolase IA: folE (P0M12_15635).
  5-(2-Hydroxyethyl)-4-methylthiazole => 4-Methyl-5-(2-phosphooxyethyl)thiazole. ATP + 5-(2-Hydroxyethyl)-4-methylthiazole <=> ADP + 4-Methyl-5-(2-phosphooxyethyl)thiazole (R04448, EC 2.7.1.50). Catalysed by hydroxyethylthiazole kinase: thiM (P0M12_29685).
  Enzyme N6-(dihydrolipoyl)lysine <=> Enzyme N6-(lipoyl)lysine. Enzyme N6-(dihydrolipoyl)lysine + NAD+ <=> Enzyme N6-(lipoyl)lysine + NADH + H+ (R07618, EC 1.8.1.4). Catalysed by dihydrolipoyl dehydrogenase: lpdA (P0M12_05035), lpdA (P0M12_11950), lpdA (P0M12_20030).
  Pyridoxal <=> Pyridoxal phosphate. ATP + Pyridoxal <=> ADP + Pyridoxal phosphate (R00174, EC 2.7.1.35). Catalysed by pyridoxine kinase: thiD (P0M12_27885).
  L-Methionine => S-Adenosyl-L-methionine. Orthophosphate + Diphosphate + S-Adenosyl-L-methionine <=> ATP + L-Methionine + H2O (R00177, EC 2.5.1.6). Catalysed by S-adenosylmethionine synthetase: metK (P0M12_26755).
  Cob(I)alamin => Cobamide coenzyme. ATP + Cob(I)alamin <=> Triphosphate + Cobamide coenzyme (R01492, EC 2.5.1.17). Catalysed by cob(I)alamin adenosyltransferase: cobO.
  Pyridoxine <=> Pyridoxine phosphate. ATP + Pyridoxine <=> ADP + Pyridoxine phosphate (R01909, EC 2.7.1.35). Catalysed by pyridoxine kinase: thiD.
  Reduced FMN => Dimethylbenzimidazole. Reduced FMN + Oxygen <=> Dimethylbenzimidazole + D-Erythrose 4-phosphate + H2O (R09083, EC 1.13.11.79). Catalysed by 5,6-dimethylbenzimidazole synthase: bluB (P0M12_23680).

## Other genes on the map
  folK (P0M12_15650): 2-amino-4-hydroxy-6-hydroxymethyldihydropteridine diphosphokinase [K00950; EC 2.7.6.3]

## Modules complete in this genome
  Adenine ribonucleotide biosynthesis, IMP => ADP,ATP (M00049)
  Coenzyme A biosynthesis, pantothenate => CoA (M00120)
  Cobalamin biosynthesis, cobyrinate a,c-diamide => cobalamin (M00122)
  Biotin biosynthesis, pimeloyl-ACP/CoA => biotin (M00123)
  Lipoic acid biosynthesis, plants and bacteria, octanoyl-ACP => dihydrolipoyl-E2/H (M00881)
  Pyridoxal phosphate biosynthesis, R5P + glyceraldehyde-3P + glutamine => pyridoxal-P (M00916)
